Homo sapiens (RyanYip-Kat/scCompass): Histidine Metabolism
Organism: Homo sapiens
11 reactions and 22 genes.

1. Histidase r (HISDr), EC 4.3.1.3
   L-Histidine => Ammonium + Urocanate  (cytosol)
   Genes: HAL

2. Urocanase (URCN), EC 4.2.1.49
   H2O + Urocanate => 4-Imidazolone-5-propanoate  (cytosol)
   Genes: UROC1

3. Imidazolonepropionase (IZPN), EC 3.5.2, 3.5.2.7
   4-Imidazolone-5-propanoate + H2O => N-Formimidoyl-L-glutamate + H+  (cytosol)

4. Formimidoyltransferase cyclodeaminase (GluForTx), EC 2.1.2.5, 4.3.1.4
   N-Formimidoyl-L-glutamate + H+ + 5,6,7,8-Tetrahydrofolate => 5forthf c + L-Glutamate  (cytosol)
   Genes: FTCD or FTCD

5. Histidine decarboxylase (HISDC), EC 4.1.1.22, 4.1.1.28
   H+ + L-Histidine => CO2 + Hista c  (cytosol)
   Genes: DDC or HDC

6. HISTASE, EC 1.4.3.22, 1.4.3.6
   H2O + Hista c + O2 => Hydrogen peroxide + Imidazole-4-acetaldehyde + Ammonium  (cytosol)
   Genes: AOC2 or AOC1 or AOC2

7. Imidazole acetaldeyde dehydrogenase (IMACTD), EC 1.2.1.3
   H2O + Imidazole-4-acetaldehyde + NAD+ => 2 H+ + Imidazole-4-acetate + NADH  (cytosol)
   Genes: ALDH1A2 or ALDH1A2 or ALDH1A1 or ALDH3A2 or ALDH1A2 or ALDH7A1 or ALDH9A1

8. S-Adenosyl-L-methionine:histamine N-tele-methyltransferase (SAMHISTA), EC 2.1.1.8
   S-Adenosyl-L-methionine + Hista c => S-Adenosyl-L-homocysteine + H+ + Mhista c  (cytosol)
   Genes: HNMT

9. N-Methylhistamine:oxygen oxidoreductase (deaminating) (MHISOR)
   H2O + Mhista c + O2 => 3mldz c + Hydrogen peroxide + Ammonium  (cytosol)
   Genes: AOC3 or AOC1 or AOC2 or AOC2

10. 3-Methylimidazole acetaldehyde:NAD+ oxidoreductase (MACOXO)
   3mldz c + H2O + NAD+ => 3mlda c + 2 H+ + NADH  (cytosol)
   Genes: ALDH3B2 or ALDH3B1 or ALDH3A1 or MAOB or ALDH1A3

11. IMACTD m (IMACTD_m), EC 1.2.1.3
   H2O + Imidazole-4-acetaldehyde + NAD+ => 2 H+ + Imidazole-4-acetate + NADH  (mitochondria)
   Genes: ALDH4A1 or ALDH4A1 or ALDH2 or ALDH1B1

Genes: FTCD, HAL, DDC, HDC, AOC2, AOC1, ALDH1A2, ALDH1A1, ALDH3A2, ALDH7A1, ALDH9A1, ALDH4A1, ALDH2, ALDH1B1, ALDH3B2, ALDH3B1, ALDH3A1, MAOB, ALDH1A3, AOC3, HNMT, UROC1